Valine, leucine and isoleucine biosynthesis in Clostridium sp. SY8519
Subsystem of 1042156.0 (lanl/friendlyNets), a genome-scale metabolic model of Clostridium sp. SY8519. It holds 10 reactions and 10 genes.
The model file names no subsystems; reactions are grouped by the subsystem or pathway that their identifiers have in BiGG, VMH, KEGG or MetaCyc, so a group may be only a fragment of its pathway.

- H2O + Acetyl-CoA + 3-Methyl-2-oxobutanoate => 2-Isopropylmalate + CoA + H+ in the cytosol. acetyl-CoA:3-methyl-2-oxobutanoate C-acetyltransferase (thioester-hydrolysing, carboxymethyl-forming) (EC 2.3.3.13, 4.1.3.12), encoded by BAK46183.1.
- 2-Isopropylmalate <=> H2O + 2-Isopropylmaleate in the cytosol. 2-Isopropylmalate hydro-lyase (EC 4.2.1.33), encoded by (BAK48374.1 and BAK48375.1) or BAK48375.1 or BAK48374.1.
- 3-Isopropylmalate <=> 2-Isopropylmaleate + H2O in the cytosol. 3-Isopropylmalate hydro-lyase (EC 4.2.1.33), encoded by (BAK48374.1 and BAK48375.1) or BAK48375.1 or BAK48374.1.
- 2,3-Dihydroxy-3-methylvalerate + NADP <=> (R)-3-Hydroxy-3-methyl-2-oxopentanoate + NADPH + H+ in the cytosol. (R)-2,3-Dihydroxy-3-methylpentanoate:NADP+ oxidoreductase (isomerizing) (EC 1.1.1.86), encoded by BAK48376.1.
- NAD + 3-Isopropylmalate <=> 2-isopropyl-3-oxosuccinate + NADH + H+ in the cytosol. 3-Isopropylmalate:NAD+ oxidoreductase (EC 1.1.1.85), encoded by BAK48152.1.
- H+ + 2-isopropyl-3-oxosuccinate => CO2 + 4MOP in the cytosol. 2-Oxo-4-methyl-3-carboxypentanoate decarboxylation, no gene assigned.
- 2,3-Dihydroxy-3-methylvalerate => H2O + 3MOP in the cytosol. (R)-2,3-Dihydroxy-3-methylpentanoate hydro-lyase (EC 4.2.1.9), encoded by BAK48153.1.
- NADH + CO2 + 2-Oxobutyrate <=> D-erythro-3-Methylmalate + NAD in the cytosol. (2R,3S)-3-methylmalate:NAD+ oxidoreductase (EC 1.1.1.85), encoded by BAK48152.1.
- NADP + 2,3-Dihydroxy-isovalerate <=> 2-Oxo-3-hydroxyisovalerate + NADPH + H+ in the cytosol. (R)-2,3-Dihydroxy-3-methylbutanoate:NADP+ oxidoreductase (isomerizing) (EC 1.1.1.86), encoded by BAK48376.1.
- Pyruvate + H+ + 2-Oxobutyrate => 2-Aceto-2-hydroxybutanoate + CO2 in the cytosol. pyruvate:2-oxobutanoate acetaldehydetransferase (decarboxylating) (EC 2.2.1.6), encoded by BAK48154.1 or BAK47617.1 or BAK47618.1 or BAK48377.1.